Cysteine and methionine metabolism in Staphylococcus aureus subsp. aureus Mu50
Subsystem of Staphylococcus_aureus_subsp._aureus_Mu50_SEED_model (yw595/SEED), a genome-scale metabolic model of Staphylococcus aureus subsp. aureus Mu50. It holds 11 reactions and 12 genes.
The model file names no subsystems; reactions are grouped by the subsystem or pathway that their identifiers have in BiGG, VMH, KEGG or MetaCyc, so a group may be only a fragment of its pathway.

1. 5-Methyltetrahydropteroyltri-L-glutamate:L-homocysteine, EC 2.1.1.14
   Homocysteine + 5-Methyltetrahydropteroyltri-L-glutamate ⇌ L-Methionine + Tetrahydropteroyltri-L-glutamate  (cytosol)
   Genes: peg.356

2. ATP:L-methione S-adenosyltransferase, EC 2.5.1.6
   H2O + ATP + L-Methionine → Phosphate + PPi + S-Adenosyl-L-methionine  (cytosol)
   Genes: peg.1790

3. L-methionine:oxidized-thioredoxin S-oxidoreductase, EC 1.8.4.13
   H2O + L-Methionine + trdox ⇌ L-Methionine S-oxide + trdrd  (cytosol)
   Genes: (peg.1424) or (peg.2660)

4. serine O-acetyltransferase, EC 2.3.1.30
   Acetyl-CoA + L-Serine → CoA + O-Acetyl-L-serine  (cytosol)
   Genes: peg.2811

5. O3-Acetyl-L-serine acetate-lyase (adding hydrogen sulfide), EC 2.5.1.65
   H2S + O-Acetyl-L-serine → Acetate + H+ + L-Cysteine  (cytosol)
   Genes: peg.513

6. O-Acetyl-L-homoserine succinate-lyase (adding cysteine), EC 2.5.1.49
   L-Cysteine + O-Acetyl-L-homoserine ⇌ Acetate + Cystathionine  (cytosol)
   Genes: peg.359

7. L-Cysteine L-homocysteine-lyase (deaminating), EC 4.4.1.1
   H2O + L-Cysteine → NH3 + Pyruvate + H2S  (cytosol)
   Genes: (peg.460 and peg.461) or (peg.358)

8. S-Adenosyl-L-homocysteine homocysteinylribohydrolase, EC 3.2.2.9
   H2O + S-Adenosyl-homocysteine ⇌ Adenine + S-Ribosylhomocysteine  (cytosol)
   Genes: peg.1599

9. Methylthioadenosine methylthioribohydrolase, EC 3.2.2.9
   H2O + 5-Methylthioadenosine ⇌ Adenine + 5-Methylthio-D-ribose  (cytosol)
   Genes: peg.1599

10. Acetyl-CoA:L-homoserine O-acetyltransferase, EC 2.3.1.31
   Acetyl-CoA + L-Homoserine → CoA + O-Acetyl-L-homoserine  (cytosol)
   Genes: peg.2798

11. O-Succinyl-L-homoserine succinate-lyase (adding cysteine), EC 2.5.1.48
   H2O + O-Succinyl-L-homoserine → NH3 + Succinate + H+ + 2-Oxobutyrate  (cytosol)
   Genes: peg.359

Genes: peg.356, peg.359, peg.2811, peg.513, peg.1599, peg.460, peg.461, peg.358, peg.2798, peg.1790, peg.1424, peg.2660